Peroxisome in Saccharomyces cerevisiae S288C (part 1 of 2)
Subsystem of ecModel_batch (SysBioChalmers/workshops), a genome-scale metabolic model of Saccharomyces cerevisiae S288C. It holds 159 reactions and 21 genes.

reaction | equation | compartment | EC | gene rule | PMID
r_2219: fatty acyl-CoA transport via ABC system (C12:0) | ATP [cytoplasm] + H2O [cytoplasm] + lauroyl-CoA [cytoplasm] → ADP [cytoplasm] + H+ [cytoplasm] + lauroyl-CoA [peroxisome] + phosphate [cytoplasm] | several | - | PXA2 [YKL188C] and PXA1 [YPL147W] | -
r_0121No1: acyl-CoA oxidase (dodecanoyl-CoA) (No1) | lauroyl-CoA [peroxisome] + oxygen [peroxisome] + 3.2337e-05 prot_P13711 [cytoplasm] → hydrogen peroxide [peroxisome] + trans-dodec-2-enoyl-CoA [peroxisome] | several | - | POX1 [YGL205W] | -
r_0400_REVNo1: fatty-acid--CoA ligase (dodecanoate) (reversible) (No1) | AMP [peroxisome] + diphosphate [peroxisome] + lauroyl-CoA [peroxisome] + 0.00079271 prot_P39518 [cytoplasm] → ATP [peroxisome] + CoA [peroxisome] + laurate [peroxisome] | several | - | FAA2 [YER015W] | -
r_0400No1: fatty-acid--CoA ligase (dodecanoate) (No1) | ATP [peroxisome] + CoA [peroxisome] + laurate [peroxisome] + 0.0095785 prot_P39518 [cytoplasm] → AMP [peroxisome] + diphosphate [peroxisome] + lauroyl-CoA [peroxisome] | several | - | FAA2 [YER015W] | -
r_2220: fatty acyl-CoA transport via ABC system (C14:0) | ATP [cytoplasm] + H2O [cytoplasm] + myristoyl-CoA [cytoplasm] → ADP [cytoplasm] + H+ [cytoplasm] + myristoyl-CoA [peroxisome] + phosphate [cytoplasm] | several | - | PXA2 [YKL188C] and PXA1 [YPL147W] | -
r_0125No1: acyl-CoA oxidase (tetradecanoyl-CoA) (No1) | myristoyl-CoA [peroxisome] + oxygen [peroxisome] + 3.2337e-05 prot_P13711 [cytoplasm] → hydrogen peroxide [peroxisome] + trans-tetradec-2-enoyl-CoA [peroxisome] | several | - | POX1 [YGL205W] | -
r_0412_REVNo1: fatty-acid--CoA ligase (tetradecanoate) (reversible) (No1) | AMP [peroxisome] + diphosphate [peroxisome] + myristoyl-CoA [peroxisome] + 0.00079271 prot_P39518 [cytoplasm] → ATP [peroxisome] + CoA [peroxisome] + myristate [peroxisome] | several | - | FAA2 [YER015W] | -
r_0412No1: fatty-acid--CoA ligase (tetradecanoate) (No1) | ATP [peroxisome] + CoA [peroxisome] + myristate [peroxisome] + 0.0095785 prot_P39518 [cytoplasm] → AMP [peroxisome] + diphosphate [peroxisome] + myristoyl-CoA [peroxisome] | several | - | FAA2 [YER015W] | -
r_2221: fatty acyl-CoA transport via ABC system (C16:0) | ATP [cytoplasm] + H2O [cytoplasm] + palmitoyl-CoA [cytoplasm] → ADP [cytoplasm] + H+ [cytoplasm] + palmitoyl-CoA [peroxisome] + phosphate [cytoplasm] | several | - | PXA2 [YKL188C] and PXA1 [YPL147W] | -
r_0123No1: acyl-CoA oxidase (hexadecanoyl-CoA) (No1) | oxygen [peroxisome] + palmitoyl-CoA [peroxisome] + 3.5613e-06 prot_P13711 [cytoplasm] → hexadec-2-enoyl-CoA [peroxisome] + hydrogen peroxide [peroxisome] | several | - | POX1 [YGL205W] | -
r_0402_REVNo1: fatty-acid--CoA ligase (hexadecanoate) (reversible) (No1) | AMP [peroxisome] + diphosphate [peroxisome] + palmitoyl-CoA [peroxisome] + 0.00079271 prot_P39518 [cytoplasm] → ATP [peroxisome] + CoA [peroxisome] + palmitate [peroxisome] | several | - | FAA2 [YER015W] | -
r_0402No1: fatty-acid--CoA ligase (hexadecanoate) (No1) | ATP [peroxisome] + CoA [peroxisome] + palmitate [peroxisome] + 0.0095785 prot_P39518 [cytoplasm] → AMP [peroxisome] + diphosphate [peroxisome] + palmitoyl-CoA [peroxisome] | several | - | FAA2 [YER015W] | -
r_2222: fatty acyl-CoA transport via ABC system (C16:1) | ATP [cytoplasm] + H2O [cytoplasm] + palmitoleoyl-CoA(4-) [cytoplasm] → ADP [cytoplasm] + H+ [cytoplasm] + phosphate [cytoplasm] + palmitoleoyl-CoA(4-) [peroxisome] | several | - | PXA2 [YKL188C] and PXA1 [YPL147W] | -
r_2242No1: acyl-CoA oxidase (palmitoleoyl-CoA) (No1) | oxygen [peroxisome] + palmitoleoyl-CoA(4-) [peroxisome] + 3.2337e-05 prot_P13711 [cytoplasm] → hydrogen peroxide [peroxisome] + trans-2,cis-9-hexadecadienoyl-CoA [peroxisome] | several | - | POX1 [YGL205W] | -
r_2206_REVNo1: fatty-acid--CoA ligase (hexadecenoate), peroxisome (reversible) (No1) | AMP [peroxisome] + diphosphate [peroxisome] + palmitoleoyl-CoA(4-) [peroxisome] + 0.00079271 prot_P39518 [cytoplasm] → ATP [peroxisome] + CoA [peroxisome] + palmitoleate [peroxisome] | several | - | FAA2 [YER015W] | -
r_2206No1: fatty-acid--CoA ligase (hexadecenoate), peroxisome (No1) | ATP [peroxisome] + CoA [peroxisome] + palmitoleate [peroxisome] + 0.0095785 prot_P39518 [cytoplasm] → AMP [peroxisome] + diphosphate [peroxisome] + palmitoleoyl-CoA(4-) [peroxisome] | several | - | FAA2 [YER015W] | -
r_2223: fatty acyl-CoA transport via ABC system (C18:0) | ATP [cytoplasm] + H2O [cytoplasm] + stearoyl-CoA [cytoplasm] → ADP [cytoplasm] + H+ [cytoplasm] + phosphate [cytoplasm] + stearoyl-CoA [peroxisome] | several | - | PXA2 [YKL188C] and PXA1 [YPL147W] | -
r_0124No1: acyl-CoA oxidase (octadecanoyl-CoA) (No1) | oxygen [peroxisome] + stearoyl-CoA [peroxisome] + 3.2337e-05 prot_P13711 [cytoplasm] → hydrogen peroxide [peroxisome] + trans-octadec-2-enoyl-CoA [peroxisome] | several | - | POX1 [YGL205W] | -
r_2207_REVNo1: fatty-acid--CoA ligase (octadecanoate), peroxisome (reversible) (No1) | AMP [peroxisome] + diphosphate [peroxisome] + stearoyl-CoA [peroxisome] + 0.00079271 prot_P39518 [cytoplasm] → ATP [peroxisome] + CoA [peroxisome] + stearate [peroxisome] | several | - | FAA2 [YER015W] | -
r_2207No1: fatty-acid--CoA ligase (octadecanoate), peroxisome (No1) | ATP [peroxisome] + CoA [peroxisome] + stearate [peroxisome] + 0.0095785 prot_P39518 [cytoplasm] → AMP [peroxisome] + diphosphate [peroxisome] + stearoyl-CoA [peroxisome] | several | - | FAA2 [YER015W] | -
r_2224: fatty acyl-CoA transport via ABC system (C18:1) | ATP [cytoplasm] + H2O [cytoplasm] + oleoyl-CoA [cytoplasm] → ADP [cytoplasm] + H+ [cytoplasm] + oleoyl-CoA [peroxisome] + phosphate [cytoplasm] | several | - | PXA2 [YKL188C] and PXA1 [YPL147W] | -
r_2245No1: acyl-CoA oxidase (oleoyl-CoA) (No1) | oleoyl-CoA [peroxisome] + oxygen [peroxisome] + 3.2337e-05 prot_P13711 [cytoplasm] → hydrogen peroxide [peroxisome] + trans-2,cis-9-octadecadienoyl-CoA [peroxisome] | several | - | POX1 [YGL205W] | -
r_2208_REVNo1: fatty-acid--CoA ligase (octadecenoate), peroxisome (reversible) (No1) | AMP [peroxisome] + diphosphate [peroxisome] + oleoyl-CoA [peroxisome] + 0.00079271 prot_P39518 [cytoplasm] → ATP [peroxisome] + CoA [peroxisome] + oleate [peroxisome] | several | - | FAA2 [YER015W] | -
r_2208No1: fatty-acid--CoA ligase (octadecenoate), peroxisome (No1) | ATP [peroxisome] + CoA [peroxisome] + oleate [peroxisome] + 0.0095785 prot_P39518 [cytoplasm] → AMP [peroxisome] + diphosphate [peroxisome] + oleoyl-CoA [peroxisome] | several | - | FAA2 [YER015W] | -
r_2225: fatty acyl-CoA transport via ABC system (C20:0) | ATP [cytoplasm] + H2O [cytoplasm] + icosanoyl-CoA [cytoplasm] → ADP [cytoplasm] + H+ [cytoplasm] + phosphate [cytoplasm] + icosanoyl-CoA [peroxisome] | several | - | PXA2 [YKL188C] and PXA1 [YPL147W] | -
r_2239No1: acyl-CoA oxidase (icosanoyl-CoA) (No1) | oxygen [peroxisome] + icosanoyl-CoA [peroxisome] + 3.2337e-05 prot_P13711 [cytoplasm] → hydrogen peroxide [peroxisome] + trans-icos-2-enoyl-CoA [peroxisome] | several | - | POX1 [YGL205W] | -
r_2226: fatty acyl-CoA transport via ABC system (C22:0) | ATP [cytoplasm] + H2O [cytoplasm] + docosanoyl-CoA [cytoplasm] → ADP [cytoplasm] + H+ [cytoplasm] + phosphate [cytoplasm] + docosanoyl-CoA [peroxisome] | several | - | PXA2 [YKL188C] and PXA1 [YPL147W] | -
r_2240No1: acyl-CoA oxidase (docosanoyl-CoA) (No1) | oxygen [peroxisome] + docosanoyl-CoA [peroxisome] + 3.2337e-05 prot_P13711 [cytoplasm] → hydrogen peroxide [peroxisome] + trans-docos-2-enoyl-CoA [peroxisome] | several | - | POX1 [YGL205W] | -
r_2227: fatty acyl-CoA transport via ABC system (C24:0) | ATP [cytoplasm] + H2O [cytoplasm] + tetracosanoyl-CoA [cytoplasm] → ADP [cytoplasm] + H+ [cytoplasm] + phosphate [cytoplasm] + tetracosanoyl-CoA [peroxisome] | several | - | PXA2 [YKL188C] and PXA1 [YPL147W] | -
r_2241No1: acyl-CoA oxidase (tetracosanoyl-CoA) (No1) | oxygen [peroxisome] + tetracosanoyl-CoA [peroxisome] + 3.2337e-05 prot_P13711 [cytoplasm] → hydrogen peroxide [peroxisome] + trans-tetracos-2-enoyl-CoA [peroxisome] | several | - | POX1 [YGL205W] | -
r_2228: fatty acyl-CoA transport via ABC system (C26:0) | ATP [cytoplasm] + H2O [cytoplasm] + hexacosanoyl-CoA [cytoplasm] → ADP [cytoplasm] + H+ [cytoplasm] + hexacosanoyl-CoA [peroxisome] + phosphate [cytoplasm] | several | - | PXA2 [YKL188C] and PXA1 [YPL147W] | -
r_0122No1: acyl-CoA oxidase (hexacosanoyl-CoA) (No1) | hexacosanoyl-CoA [peroxisome] + oxygen [peroxisome] + 3.2337e-05 prot_P13711 [cytoplasm] → hydrogen peroxide [peroxisome] + trans-hexacos-2-enoyl-CoA [peroxisome] | several | - | POX1 [YGL205W] | -
r_0100No1: acetyl-CoA C-acyltransferase (palmitoyl-CoA) (No1) | 3-oxooctadecanoyl-CoA [peroxisome] + CoA [peroxisome] + 1.8769e-05 prot_P27796 [cytoplasm] → acetyl-CoA [peroxisome] + palmitoyl-CoA [peroxisome] | several | - | POT1 [YIL160C] | -
r_0253No1: carnitine O-acetyltransferase (No1) | (R)-carnitine [peroxisome] + acetyl-CoA [peroxisome] + 1.0808e-06 prot_P32796 [cytoplasm] → CoA [peroxisome] + O-acetylcarnitine [peroxisome] | several | - | CAT2 [YML042W] | -
r_0101No1: acetyl-CoA C-acyltransferase (tetracosanoyl-CoA) (No1) | 3-oxohexacosanoyl-CoA [peroxisome] + CoA [peroxisome] + 1.8769e-05 prot_P27796 [cytoplasm] → acetyl-CoA [peroxisome] + tetracosanoyl-CoA [peroxisome] | several | - | POT1 [YIL160C] | -
r_0102No1: acetyl-CoA C-acyltransferase (myristoyl-CoA) (No1) | 3-oxopalmitoyl-CoA [peroxisome] + CoA [peroxisome] + 1.8769e-05 prot_P27796 [cytoplasm] → acetyl-CoA [peroxisome] + myristoyl-CoA [peroxisome] | several | - | POT1 [YIL160C] | -
r_0105No1: acetyl-CoA C-acyltransferase (lauroyl-CoA) (No1) | 3-oxotetradecanoyl-CoA [peroxisome] + CoA [peroxisome] + 1.8769e-05 prot_P27796 [cytoplasm] → acetyl-CoA [peroxisome] + lauroyl-CoA [peroxisome] | several | - | POT1 [YIL160C] | -
r_0106No1: acetyl-CoA C-acyltransferase (octanoyl-CoA) (No1) | 3-oxodecanoyl-CoA [peroxisome] + CoA [peroxisome] + 1.8769e-05 prot_P27796 [cytoplasm] → acetyl-CoA [peroxisome] + octanoyl-CoA [peroxisome] | several | - | POT1 [YIL160C] | -
r_2238No1: acyl-CoA oxidase (octanoyl-CoA) (No1) | octanoyl-CoA [peroxisome] + oxygen [peroxisome] + 8.0051e-05 prot_P13711 [cytoplasm] → hydrogen peroxide [peroxisome] + trans-oct-2-enoyl-CoA [peroxisome] | several | - | POX1 [YGL205W] | -
r_0410_REVNo1: fatty-acid--CoA ligase (octanoate) (reversible) (No1) | AMP [peroxisome] + diphosphate [peroxisome] + octanoyl-CoA [peroxisome] + 0.00079271 prot_P39518 [cytoplasm] → ATP [peroxisome] + CoA [peroxisome] + octanoate [peroxisome] | several | - | FAA2 [YER015W] | -
r_0410No1: fatty-acid--CoA ligase (octanoate) (No1) | ATP [peroxisome] + CoA [peroxisome] + octanoate [peroxisome] + 0.0095785 prot_P39518 [cytoplasm] → AMP [peroxisome] + diphosphate [peroxisome] + octanoyl-CoA [peroxisome] | several | - | FAA2 [YER015W] | -
r_0107No1: acetyl-CoA C-acyltransferase (decanoyl-CoA) (No1) | 3-oxolauroyl-CoA [peroxisome] + CoA [peroxisome] + 1.8769e-05 prot_P27796 [cytoplasm] → acetyl-CoA [peroxisome] + decanoyl-CoA [peroxisome] | several | - | POT1 [YIL160C] | -
r_0120No1: acyl-CoA oxidase (decanoyl-CoA) (No1) | decanoyl-CoA [peroxisome] + oxygen [peroxisome] + 0.00018155 prot_P13711 [cytoplasm] → hydrogen peroxide [peroxisome] + trans-dec-2-enoyl-CoA [peroxisome] | several | - | POX1 [YGL205W] | -
r_0399_REVNo1: fatty-acid--CoA ligase (decanoate) (reversible) (No1) | AMP [peroxisome] + decanoyl-CoA [peroxisome] + diphosphate [peroxisome] + 0.00079271 prot_P39518 [cytoplasm] → ATP [peroxisome] + CoA [peroxisome] + decanoate [peroxisome] | several | - | FAA2 [YER015W] | -
r_0399No1: fatty-acid--CoA ligase (decanoate) (No1) | ATP [peroxisome] + CoA [peroxisome] + decanoate [peroxisome] + 0.0095785 prot_P39518 [cytoplasm] → AMP [peroxisome] + decanoyl-CoA [peroxisome] + diphosphate [peroxisome] | several | - | FAA2 [YER015W] | -
r_0156No1: alanine glyoxylate aminotransferase (No1) | glyoxylate + L-alanine + 2.1204e-06 prot_P43567 → L-glycine + pyruvate | cytoplasm | - | AGX1 [YFL030W] | -
arm_r_0252: carnitine O-acetyltransferase (arm) | (R)-carnitine + acetyl-CoA → pmet_r_0252 | cytoplasm | - | YAT1 [YAR035W] or YAT2 [YER024W] | -
r_0252No1: carnitine O-acetyltransferase (No1) | pmet_r_0252 + 1.07161e-06 prot_P80235 → CoA + O-acetylcarnitine | cytoplasm | - | YAT1 [YAR035W] | -
r_0252No2: carnitine O-acetyltransferase (No2) | pmet_r_0252 + 2.8461e-06 prot_P40017 → CoA + O-acetylcarnitine | cytoplasm | - | YAT2 [YER024W] | -
r_0254No1: carnitine O-acetyltransferase (No1) | CoA [mitochondrion] + O-acetylcarnitine [mitochondrion] + 1.0808e-06 prot_P32796 [cytoplasm] → (R)-carnitine [mitochondrion] + acetyl-CoA [mitochondrion] | several | - | CAT2 [YML042W] | -
r_0255No1: catalase (No1) | 2 hydrogen peroxide + 3.268e-10 prot_P06115 → 2 H2O + oxygen | cytoplasm | - | CTT1 [YGR088W] | -
r_0256No1: catalase (No1) | 2 hydrogen peroxide [peroxisome] + 3.268e-10 prot_P15202 [cytoplasm] → 2 H2O [peroxisome] + oxygen [peroxisome] | several | - | CTA1 [YDR256C] | -
r_0735No1: mevalonate kinase (atp) (No1) | (R)-mevalonate + ATP + 1.2684e-05 prot_P07277 → (R)-5-phosphomevalonic acid + ADP + H+ | cytoplasm | - | ERG12 [YMR208W] | -
r_0736No1: mevalonate kinase (ctp) (No1) | (R)-mevalonate + CTP + 1.2684e-05 prot_P07277 → (R)-5-phosphomevalonic acid + CDP + H+ | cytoplasm | - | ERG12 [YMR208W] | -
r_0737No1: mevalonate kinase (gtp) (No1) | (R)-mevalonate + GTP + 1.2684e-05 prot_P07277 → (R)-5-phosphomevalonic acid + GDP + H+ | cytoplasm | - | ERG12 [YMR208W] | -
r_0738No1: mevalonate kinase (UTP) (No1) | (R)-mevalonate + UTP + 1.2684e-05 prot_P07277 → (R)-5-phosphomevalonic acid + H+ + UDP | cytoplasm | - | ERG12 [YMR208W] | -
r_0764No1: NAD diphosphatase (No1) | H2O [peroxisome] + NAD [peroxisome] + 0.11111 prot_P53164 [cytoplasm] → AMP [peroxisome] + 2 H+ [peroxisome] + NMN [peroxisome] | several | - | NPY1 [YGL067W] | -
r_2131No1: isocitrate dehydrogenase (No1) | isocitrate [mitochondrion] + NADP(+) [mitochondrion] + 9.9206e-06 prot_P21954 [cytoplasm] → 2-oxoglutarate [mitochondrion] + CO2 [mitochondrion] + NADPH [mitochondrion] | several | - | IDP1 [YDL066W] | -
r_2283No1: acetyl-CoA C-acyltransferase (acetyl-CoA) (No1) | CoA [peroxisome] + acetoacetyl-CoA [peroxisome] + 1.8769e-05 prot_P27796 [cytoplasm] → 2 acetyl-CoA [peroxisome] | several | - | POT1 [YIL160C] | -
r_2284No1: acetyl-CoA C-acyltransferase (butanoyl-CoA) (No1) | CoA [peroxisome] + 3-oxohexanoyl-CoA [peroxisome] + 1.8769e-05 prot_P27796 [cytoplasm] → acetyl-CoA [peroxisome] + butanoyl-CoA [peroxisome] | several | - | POT1 [YIL160C] | -
r_2236No1: acyl-CoA oxidase (butanoyl-CoA) (No1) | oxygen [peroxisome] + butanoyl-CoA [peroxisome] + 3.2337e-05 prot_P13711 [cytoplasm] → hydrogen peroxide [peroxisome] + but-2-enoyl-CoA [peroxisome] | several | - | POX1 [YGL205W] | -
r_2285No1: acetyl-CoA C-acyltransferase (hexanoyl-CoA) (No1) | CoA [peroxisome] + 3-oxooctanoyl-CoA [peroxisome] + 1.8769e-05 prot_P27796 [cytoplasm] → acetyl-CoA [peroxisome] + hexanoyl-CoA [peroxisome] | several | - | POT1 [YIL160C] | -
r_2237No1: acyl-CoA oxidase (hexanoyl-CoA) (No1) | oxygen [peroxisome] + hexanoyl-CoA [peroxisome] + 3.2337e-05 prot_P13711 [cytoplasm] → hydrogen peroxide [peroxisome] + trans-hex-2-enoyl-CoA [peroxisome] | several | - | POX1 [YGL205W] | -
r_2286No1: acetyl-CoA C-acyltransferase (stearoyl-CoA) (No1) | CoA [peroxisome] + 3-oxoicosanoyl-CoA [peroxisome] + 1.8769e-05 prot_P27796 [cytoplasm] → acetyl-CoA [peroxisome] + stearoyl-CoA [peroxisome] | several | - | POT1 [YIL160C] | -
r_2287No1: acetyl-CoA C-acyltransferase (icosanoyl-CoA) (No1) | CoA [peroxisome] + 3-oxodocosanoyl-CoA [peroxisome] + 1.8769e-05 prot_P27796 [cytoplasm] → acetyl-CoA [peroxisome] + icosanoyl-CoA [peroxisome] | several | - | POT1 [YIL160C] | -
r_2288No1: acetyl-CoA C-acyltransferase (docosanoyl-CoA) (No1) | CoA [peroxisome] + 3-oxotetracosanoyl-CoA [peroxisome] + 1.8769e-05 prot_P27796 [cytoplasm] → acetyl-CoA [peroxisome] + docosanoyl-CoA [peroxisome] | several | - | POT1 [YIL160C] | -
r_2289No1: acetyl-CoA C-acyltransferase (cis-tetradec-7-enoyl-CoA) (No1) | CoA [peroxisome] + 3-oxo-cis-hexadec-9-enoyl-CoA [peroxisome] + 1.8769e-05 prot_P27796 [cytoplasm] → acetyl-CoA [peroxisome] + cis-tetradec-7-enoyl-CoA [peroxisome] | several | - | POT1 [YIL160C] | -
r_2243No1: acyl-CoA oxidase (cis-tetradec-7-enoyl-CoA) (No1) | oxygen [peroxisome] + cis-tetradec-7-enoyl-CoA [peroxisome] + 3.2337e-05 prot_P13711 [cytoplasm] → hydrogen peroxide [peroxisome] + trans-2,cis-7-tetradecadienoyl-CoA [peroxisome] | several | - | POX1 [YGL205W] | -
r_2290No1: acetyl-CoA C-acyltransferase (cis-dodec-5-enoyl-CoA) (No1) | CoA [peroxisome] + 3-oxo-cis-tetradec-7-enoyl-CoA [peroxisome] + 1.8769e-05 prot_P27796 [cytoplasm] → acetyl-CoA [peroxisome] + cis-dodec-5-enoyl-CoA [peroxisome] | several | - | POT1 [YIL160C] | -
r_2244No1: acyl-CoA oxidase (cis-dodec-5-enoyl-CoA) (No1) | oxygen [peroxisome] + cis-dodec-5-enoyl-CoA [peroxisome] + 3.2337e-05 prot_P13711 [cytoplasm] → hydrogen peroxide [peroxisome] + trans-2,cis-5-dodecadienoyl-CoA [peroxisome] | several | - | POX1 [YGL205W] | -
r_2296No1: delta3,delta2-enoyl-CoA isomerase (trans-2,cis-5-dodecadienoyl-CoA) (No1) | trans-2,cis-5-dodecadienoyl-CoA [peroxisome] + 4.2735e-05 prot_Q05871 [cytoplasm] → trans-3,cis-5-dodecadienoyl-CoA [peroxisome] | several | - | ECI1 [YLR284C] | -
r_2291No1: acetyl-CoA C-acyltransferase (cis-dec-3-enoyl-CoA) (No1) | CoA [peroxisome] + 3-oxo-cis-dodec-5-enoyl-CoA [peroxisome] + 1.8769e-05 prot_P27796 [cytoplasm] → acetyl-CoA [peroxisome] + cis-dec-3-enoyl-CoA [peroxisome] | several | - | POT1 [YIL160C] | -
r_2295No1: delta3,delta2-enoyl-CoA isomerase (cis-dec-3-enoyl-CoA) (No1) | cis-dec-3-enoyl-CoA [peroxisome] + 4.2735e-05 prot_Q05871 [cytoplasm] → trans-dec-2-enoyl-CoA [peroxisome] | several | - | ECI1 [YLR284C] | -
r_2292No1: acetyl-CoA C-acyltransferase (cis-hexadec-7-enoyl-CoA) (No1) | CoA [peroxisome] + 3-oxo-cis-octadec-9-enoyl-CoA [peroxisome] + 1.8769e-05 prot_P27796 [cytoplasm] → acetyl-CoA [peroxisome] + cis-hexadec-7-enoyl-CoA [peroxisome] | several | - | POT1 [YIL160C] | -
r_2246No1: acyl-CoA oxidase (cis-hexadec-7-enoyl-CoA) (No1) | oxygen [peroxisome] + cis-hexadec-7-enoyl-CoA [peroxisome] + 3.2337e-05 prot_P13711 [cytoplasm] → hydrogen peroxide [peroxisome] + trans-2,cis-7-hexadecadienoyl-CoA [peroxisome] | several | - | POX1 [YGL205W] | -
r_2293No1: acetyl-CoA C-acyltransferase (cis-tetradec-5-enoyl-CoA) (No1) | CoA [peroxisome] + 3-oxo-cis-hexadec-7-enoyl-CoA [peroxisome] + 1.8769e-05 prot_P27796 [cytoplasm] → acetyl-CoA [peroxisome] + cis-tetradec-5-enoyl-CoA [peroxisome] | several | - | POT1 [YIL160C] | -
r_2247No1: acyl-CoA oxidase (cis-tetradec-5-enoyl-CoA) (No1) | oxygen [peroxisome] + cis-tetradec-5-enoyl-CoA [peroxisome] + 3.2337e-05 prot_P13711 [cytoplasm] → hydrogen peroxide [peroxisome] + trans-2,cis-5-tetradecadienoyl-CoA [peroxisome] | several | - | POX1 [YGL205W] | -
r_2299No1: delta3,delta2-enoyl-CoA isomerase (trans-2,cis-5-tetradecadienoyl-CoA) (No1) | trans-2,cis-5-tetradecadienoyl-CoA [peroxisome] + 4.2735e-05 prot_Q05871 [cytoplasm] → trans-3,cis-5-tetradecadienoyl-CoA [peroxisome] | several | - | ECI1 [YLR284C] | -
r_2294No1: acetyl-CoA C-acyltransferase (cis-dodec-3-enoyl-CoA) (No1) | CoA [peroxisome] + 3-oxo-cis-tetradec-5-enoyl-CoA [peroxisome] + 1.8769e-05 prot_P27796 [cytoplasm] → acetyl-CoA [peroxisome] + cis-dodec-3-enoyl-CoA [peroxisome] | several | - | POT1 [YIL160C] | -
r_2298No1: delta3,delta2-enoyl-CoA isomerase (cis-dodec-3-enoyl-CoA) (No1) | cis-dodec-3-enoyl-CoA [peroxisome] + 4.2735e-05 prot_Q05871 [cytoplasm] → trans-dodec-2-enoyl-CoA [peroxisome] | several | - | ECI1 [YLR284C] | -
r_2303No1: 2,4-dienoyl-CoA reductase (trans-2,trans-4-dodecadienoyl-CoA) (No1) | H+ [peroxisome] + NADPH [peroxisome] + trans-2,trans-4-dodecadienoyl-CoA [peroxisome] + 2.924e-05 prot_P32573 [cytoplasm] → NADP(+) [peroxisome] + trans-dodec-3-enoyl-CoA [peroxisome] | several | - | SPS19 [YNL202W] | -
r_0661No1: isocitrate dehydrogenase (NADP+), peroxisomal (No1) | isocitrate [peroxisome] + NADP(+) [peroxisome] + 4.7646e-06 prot_P53982 [cytoplasm] → 2-oxoglutarate [peroxisome] + CO2 [peroxisome] + NADPH [peroxisome] | several | - | IDP3 [YNL009W] | -
r_2297No1: delta3,delta2-enoyl-CoA isomerase (trans-dodec-3-enoyl-CoA) (No1) | trans-dodec-3-enoyl-CoA [peroxisome] + 4.2735e-05 prot_Q05871 [cytoplasm] → trans-dodec-2-enoyl-CoA [peroxisome] | several | - | ECI1 [YLR284C] | -
r_2304No1: 2,4-dienoyl-CoA reductase (trans-2,trans-4-tetradecadienoyl-CoA) (No1) | H+ [peroxisome] + NADPH [peroxisome] + trans-2,trans-4-tetradecadienoyl-CoA [peroxisome] + 2.924e-05 prot_P32573 [cytoplasm] → NADP(+) [peroxisome] + trans-tetradec-3-enoyl-CoA [peroxisome] | several | - | SPS19 [YNL202W] | -